odd iso-branched-chain fatty acid biosynthesis in an organism or community that the file does not name
Subsystem of Rectum.out.p_ctg.gfa.seq.fa.len.circular.fa.122 (ParkinsonLab/ChickenGIT_modeling), a genome-scale metabolic model of an organism or community that the file does not name. It holds 53 reactions and 7 genes.

1. Dodecanoyl-[acyl-carrier protein]:malonyl-CoA C-acyltransferase(decarboxylating, oxoacyl- and enoyl-reducing), EC 2.3.1.85, 2.3.1.86
   H+ + NADH + (2E)-Dodecenoyl-[acp] => NAD + Dodecanoyl-ACP  (cytosol)
   Genes: Rectum_out_p_ctg_gfa_seq_fa_len_circular_1064524_1063010 or Rectum_out_p_ctg_gfa_seq_fa_len_circular_327623_328285 or Rectum_out_p_ctg_gfa_seq_fa_len_circular_334841_335593
   KEGG R04724; MetaNetX MNXR109080

2. dodecanoyl-[acyl-carrier-protein]:malonyl-[acyl-carrier-protein] C-acyltransferase (decarboxylating), EC 2.3.1.179, 2.3.1.41
   H+ + Dodecanoyl-ACP + Malonyl-acyl-carrierprotein- => CO2 + 3-oxotetradecanoyl-acp + ACP  (cytosol)
   Genes: Rectum_out_p_ctg_gfa_seq_fa_len_circular_1064524_1063010 or Rectum_out_p_ctg_gfa_seq_fa_len_circular_325554_326378 or Rectum_out_p_ctg_gfa_seq_fa_len_circular_327623_328285 or Rectum_out_p_ctg_gfa_seq_fa_len_circular_328509_329732
   KEGG R04726; MetaNetX MNXR109082

3. Dodecanoyl-[acyl-carrier-protein] hydrolase, EC 3.1.2.21
   H2O + Dodecanoyl-ACP => H+ + ACP + ddca  (cytosol)
   Genes: Rectum_out_p_ctg_gfa_seq_fa_len_circular_729033_731339
   KEGG R04014; MetaNetX MNXR108591

4. (3R)-3-Hydroxybutanoyl-[acyl-carrier-protein] hydro-lyase, EC 4.2.1.59, 4.2.1.58, 4.2.1.60, 4.2.1.61
   (R)-3-Hydroxybutanoyl-[acyl-carrier protein] => H2O + But-2-enoyl-[acyl-carrier protein]  (cytosol)
   KEGG R04428; MetaNetX MNXR94886

5. Butyryl-[acyl-carrier protein]:malonyl-CoA C-acyltransferase(decarboxylating, oxoacyl- and enoyl-reducing), EC 2.3.1.85, 2.3.1.86
   H+ + NADH + But-2-enoyl-[acyl-carrier protein] => NAD + Butyryl-ACP  (cytosol)
   Genes: Rectum_out_p_ctg_gfa_seq_fa_len_circular_1064524_1063010 or Rectum_out_p_ctg_gfa_seq_fa_len_circular_327623_328285 or Rectum_out_p_ctg_gfa_seq_fa_len_circular_334841_335593
   KEGG R04429; MetaNetX MNXR108883

6. butyryl-[acyl-carrier protein]:malonyl-[acyl-carrier-protein] C-acyltransferase (decarboxylating), EC 2.3.1.179, 2.3.1.41
   H+ + Butyryl-ACP + Malonyl-acyl-carrierprotein- => CO2 + 3-Oxohexanoyl-[acp] + ACP  (cytosol)
   Genes: Rectum_out_p_ctg_gfa_seq_fa_len_circular_1064524_1063010 or Rectum_out_p_ctg_gfa_seq_fa_len_circular_325554_326378 or Rectum_out_p_ctg_gfa_seq_fa_len_circular_327623_328285 or Rectum_out_p_ctg_gfa_seq_fa_len_circular_328509_329732
   KEGG R04952; MetaNetX MNXR109245

7. Butyryl-[acyl-carrier protein]:malonyl-CoA C-acyltransferase(decarboxylating, oxoacyl- and enoyl-reducing and thioester-hydrolysing), EC 1.3.1.39, 1.3.1.10
   H+ + NADPH + But-2-enoyl-[acyl-carrier protein] => NADP + Butyryl-ACP  (cytosol)
   Genes: Rectum_out_p_ctg_gfa_seq_fa_len_circular_334844_335593
   KEGG R04430; MetaNetX MNXR108884

8. 3-hydroxyacyl-[acyl-carrier-protein] dehydratase (n-C4:0), EC 4.2.1.59, 4.2.1.58, 4.2.1.60, 4.2.1.61
   (R)-3-Hydroxyacyl-[acyl-carrier protein] <=> H2O + But-2-enoyl-[acyl-carrier protein]  (cytosol)

9. (3R)-3-Hydroxybutanoyl-[acyl-carrier-protein] hydro-lyase, EC 2.3.1.85, 2.3.1.86
   D-3-Hydroxyhexanoyl-[acp] <=> H2O + (2E)-Hexenoyl-[acp]  (cytosol)
   Genes: Rectum_out_p_ctg_gfa_seq_fa_len_circular_1064524_1063010 or Rectum_out_p_ctg_gfa_seq_fa_len_circular_327623_328285
   KEGG R04954; MetaNetX MNXR94887

10. Hexanoyl-[acyl-carrier protein]:malonyl-CoA C-acyltransferase(decarboxylating, oxoacyl- and enoyl-reducing), EC 2.3.1.85, 2.3.1.86
   H+ + NADH + (2E)-Hexenoyl-[acp] => NAD + Hexanoyl-ACP  (cytosol)
   Genes: Rectum_out_p_ctg_gfa_seq_fa_len_circular_1064524_1063010 or Rectum_out_p_ctg_gfa_seq_fa_len_circular_327623_328285 or Rectum_out_p_ctg_gfa_seq_fa_len_circular_334841_335593
   KEGG R04955; MetaNetX MNXR109246

11. hexanoyl-[acyl-carrier protein]:malonyl-[acyl-carrier-protein] C-acyltransferase (decarboxylating), EC 2.3.1.179, 2.3.1.41
   H+ + Hexanoyl-ACP + Malonyl-acyl-carrierprotein- => CO2 + 3-oxooctanoyl-acp + ACP  (cytosol)
   Genes: Rectum_out_p_ctg_gfa_seq_fa_len_circular_1064524_1063010 or Rectum_out_p_ctg_gfa_seq_fa_len_circular_325554_326378 or Rectum_out_p_ctg_gfa_seq_fa_len_circular_327623_328285 or Rectum_out_p_ctg_gfa_seq_fa_len_circular_328509_329732
   KEGG R04957; MetaNetX MNXR109248

12. Hexanoyl-[acyl-carrier protein]:oxoacyl- and enoyl-reducing and thioester-hydrolysing), EC 2.3.1.86, 2.3.1.85
   H+ + NADPH + (2E)-Hexenoyl-[acp] => NADP + Hexanoyl-ACP  (cytosol)
   Genes: Rectum_out_p_ctg_gfa_seq_fa_len_circular_327623_328285 or Rectum_out_p_ctg_gfa_seq_fa_len_circular_334844_335593
   KEGG R04956; MetaNetX MNXR109247

13. (3R)-3-Hydroxypalmitoyl-[acyl-carrier-protein] hydro-lyase, EC 2.3.1.85, 2.3.1.86
   R-3-hydroxypalmitoyl-acyl-carrierprotein- <=> H2O + (2E)-Hexadecenoyl-[acp]  (cytosol)
   Genes: Rectum_out_p_ctg_gfa_seq_fa_len_circular_1064524_1063010 or Rectum_out_p_ctg_gfa_seq_fa_len_circular_327623_328285
   KEGG R04544; MetaNetX MNXR94881

14. Hexadecanoyl-[acyl-carrier protein]:malonyl-CoA C-acyltransferase(decarboxylating, oxoacyl- and enoyl-reducing), EC 2.3.1.85, 2.3.1.86
   H+ + NADH + (2E)-Hexadecenoyl-[acp] => NAD + hexadecanoyl-acp  (cytosol)
   Genes: Rectum_out_p_ctg_gfa_seq_fa_len_circular_1064524_1063010 or Rectum_out_p_ctg_gfa_seq_fa_len_circular_327623_328285 or Rectum_out_p_ctg_gfa_seq_fa_len_circular_334841_335593
   KEGG R04969; MetaNetX MNXR109258

15. Hexadecanoyl-[acyl-carrier protein:malonyl-CoA C-acyltransferase(decarboxylating, oxoacyl- and enoyl-reducing and thioester-hydrolysing), EC 2.3.1.86, 2.3.1.85
   H+ + NADPH + (2E)-Hexadecenoyl-[acp] => NADP + hexadecanoyl-acp  (cytosol)
   Genes: Rectum_out_p_ctg_gfa_seq_fa_len_circular_327623_328285 or Rectum_out_p_ctg_gfa_seq_fa_len_circular_334844_335593
   KEGG R04970; MetaNetX MNXR109259

16. trans hexadecenoyl-[acp] reductase, EC 1.3.1.9
   H+ + NADH + (2E)-Hexadecenoyl-[acp] => NAD + Palmitoyl-ACP  (cytosol)
   Genes: Rectum_out_p_ctg_gfa_seq_fa_len_circular_334841_335593

17. trans hexadecenoyl-[acp] reductase (NADPH, B-specific), EC 1.3.1.10, 1.3.1.104, 1.3.1.39
   H+ + NADPH + (2E)-Hexadecenoyl-[acp] <=> NADP + Palmitoyl-ACP  (cytosol)
   Genes: Rectum_out_p_ctg_gfa_seq_fa_len_circular_334844_335593

18. (3R)-3-Hydroxybutanoyl-[acyl-carrier-protein] hydro-lyase, EC 2.3.1.85, 2.3.1.86
   (R)-3-Hydroxydecanoyl-[acyl-carrier protein] <=> H2O + (2E)-Decenoyl-[acp]  (cytosol)
   Genes: Rectum_out_p_ctg_gfa_seq_fa_len_circular_1064524_1063010 or Rectum_out_p_ctg_gfa_seq_fa_len_circular_327623_328285
   KEGG R04535; MetaNetX MNXR94876

19. Decanoyl-[acyl-carrier protein]:malonyl-CoA C-acyltransferase(decarboxylating, oxoacyl- and enoyl-reducing), EC 2.3.1.85, 2.3.1.86
   H+ + NADH + (2E)-Decenoyl-[acp] => NAD + Decanoyl-ACP  (cytosol)
   Genes: Rectum_out_p_ctg_gfa_seq_fa_len_circular_1064524_1063010 or Rectum_out_p_ctg_gfa_seq_fa_len_circular_327623_328285 or Rectum_out_p_ctg_gfa_seq_fa_len_circular_334841_335593
   KEGG R04961; MetaNetX MNXR109252

20. Decanoyl-[acyl-carrier protein]:malonyl-[acyl-carrier-protein] C-acyltransferase (decarboxylating), EC 2.3.1.179, 2.3.1.41
   H+ + Decanoyl-ACP + Malonyl-acyl-carrierprotein- => CO2 + 3-oxododecanoyl-acp + ACP  (cytosol)
   Genes: Rectum_out_p_ctg_gfa_seq_fa_len_circular_1064524_1063010 or Rectum_out_p_ctg_gfa_seq_fa_len_circular_325554_326378 or Rectum_out_p_ctg_gfa_seq_fa_len_circular_327623_328285 or Rectum_out_p_ctg_gfa_seq_fa_len_circular_328509_329732
   KEGG R04963; MetaNetX MNXR109254

21. fatty-acyl-ACP hydrolase, EC 3.1.2.14
   H2O + Decanoyl-ACP => H+ + ACP + Decanoate  (cytosol)
   KEGG R08158; MetaNetX MNXR111735

22. Decanoyl-[acyl-carrier protein]:malonyl-CoA C-acyltransferase(decarboxylating, oxoacyl- and enoyl-reducing and thioester-hydrolysing), EC 2.3.1.86, 2.3.1.85
   H+ + NADPH + (2E)-Decenoyl-[acp] => NADP + Decanoyl-ACP  (cytosol)
   Genes: Rectum_out_p_ctg_gfa_seq_fa_len_circular_327623_328285 or Rectum_out_p_ctg_gfa_seq_fa_len_circular_334844_335593
   KEGG R04962; MetaNetX MNXR109253

23. (3R)-3-Hydroxybutanoyl-[acyl-carrier-protein] hydro-lyase, EC 2.3.1.85, 2.3.1.86
   (R)-3-Hydroxyoctanoyl-[acyl-carrier protein] => H2O + (2E)-Octenoyl-[acp]  (cytosol)
   Genes: Rectum_out_p_ctg_gfa_seq_fa_len_circular_1064524_1063010 or Rectum_out_p_ctg_gfa_seq_fa_len_circular_327623_328285
   KEGG R04537; MetaNetX MNXR94888

24. Octanoyl-[acyl-carrier protein]:malonyl-CoA C-acyltransferase(decarboxylating, oxoacyl- and enoyl-reducing), EC 2.3.1.85, 2.3.1.86
   H+ + NADH + (2E)-Octenoyl-[acp] => NAD + Octanoyl-ACP  (cytosol)
   Genes: Rectum_out_p_ctg_gfa_seq_fa_len_circular_1064524_1063010 or Rectum_out_p_ctg_gfa_seq_fa_len_circular_327623_328285 or Rectum_out_p_ctg_gfa_seq_fa_len_circular_334841_335593
   KEGG R04958; MetaNetX MNXR109249

25. Octanoyl-[acyl-carrier protein]:malonyl-[acyl-carrier-protein] C-acyltransferase (decarboxylating), EC 2.3.1.179, 2.3.1.41
   H+ + Octanoyl-ACP + Malonyl-acyl-carrierprotein- => CO2 + 3-oxodecanoyl-acp + ACP  (cytosol)
   Genes: Rectum_out_p_ctg_gfa_seq_fa_len_circular_1064524_1063010 or Rectum_out_p_ctg_gfa_seq_fa_len_circular_325554_326378 or Rectum_out_p_ctg_gfa_seq_fa_len_circular_327623_328285 or Rectum_out_p_ctg_gfa_seq_fa_len_circular_328509_329732
   KEGG R04960; MetaNetX MNXR109251

26. fatty-acyl-ACP hydrolase, EC 3.1.2.14
   H2O + Octanoyl-ACP => H+ + ACP + octanoate  (cytosol)
   KEGG R08157; MetaNetX MNXR111734

27. Octanoyl-[acyl-carrier protein]:malonyl-CoA C-acyltransferase(decarboxylating, oxoacyl- and enoyl-reducing and thioester-hydrolysing), EC 2.3.1.86, 2.3.1.85
   H+ + NADPH + (2E)-Octenoyl-[acp] => NADP + Octanoyl-ACP  (cytosol)
   Genes: Rectum_out_p_ctg_gfa_seq_fa_len_circular_327623_328285 or Rectum_out_p_ctg_gfa_seq_fa_len_circular_334844_335593
   KEGG R04959; MetaNetX MNXR109250

28. (3R)-3-Hydroxypalmitoyl-[acyl-carrier-protein] hydro-lyase, EC 2.3.1.85, 2.3.1.86
   HMA <=> H2O + (2E)-Tetradecenoyl-[acp]  (cytosol)
   Genes: Rectum_out_p_ctg_gfa_seq_fa_len_circular_1064524_1063010 or Rectum_out_p_ctg_gfa_seq_fa_len_circular_327623_328285
   KEGG R04568; MetaNetX MNXR94879

29. Tetradecanoyl-[acyl-carrier protein]:malonyl-CoA C-acyltransferase(decarboxylating, oxoacyl- and enoyl-reducing), EC 2.3.1.85, 2.3.1.86
   H+ + NADH + (2E)-Tetradecenoyl-[acp] => NAD + Myristoyl-ACP  (cytosol)
   Genes: Rectum_out_p_ctg_gfa_seq_fa_len_circular_1064524_1063010 or Rectum_out_p_ctg_gfa_seq_fa_len_circular_327623_328285 or Rectum_out_p_ctg_gfa_seq_fa_len_circular_334841_335593
   KEGG R04966; MetaNetX MNXR109255

30. Tetradecanoyl-[acyl-carrier protein]:malonyl-[acyl-carrier-protein] C-acyltransferase (decarboxylating), EC 2.3.1.179, 2.3.1.41
   H+ + Myristoyl-ACP + Malonyl-acyl-carrierprotein- => CO2 + 3-oxohexadecanoyl-acp + ACP  (cytosol)
   Genes: Rectum_out_p_ctg_gfa_seq_fa_len_circular_1064524_1063010 or Rectum_out_p_ctg_gfa_seq_fa_len_circular_325554_326378 or Rectum_out_p_ctg_gfa_seq_fa_len_circular_327623_328285 or Rectum_out_p_ctg_gfa_seq_fa_len_circular_328509_329732
   KEGG R04968; MetaNetX MNXR109257

31. fatty-acyl-ACP hydrolase, EC 3.1.2.14
   H2O + Myristoyl-ACP => H+ + ACP + Myristic acid  (cytosol)
   KEGG R08159; MetaNetX MNXR111736

32. Tetradecanoyl-[acyl-carrier protein]:malonyl-CoA C-acyltransferase(decarboxylating, oxoacyl- and enoyl-reducing and thioester-hydrolysing), EC 2.3.1.86, 2.3.1.85
   H+ + NADPH + (2E)-Tetradecenoyl-[acp] => NADP + Myristoyl-ACP  (cytosol)
   Genes: Rectum_out_p_ctg_gfa_seq_fa_len_circular_327623_328285 or Rectum_out_p_ctg_gfa_seq_fa_len_circular_334844_335593
   KEGG R04967; MetaNetX MNXR109256

33. Acyl-[acyl-carrier-protein]:malonyl-[acyl-carrier-protein] C-acyltransferase (decarboxylating), EC 2.3.1.179, 2.3.1.41
   H+ + Malonyl-acyl-carrierprotein- + Acetyl-ACP => CO2 + Acetoacetyl-ACP + ACP  (cytosol)
   Genes: Rectum_out_p_ctg_gfa_seq_fa_len_circular_1064524_1063010 or Rectum_out_p_ctg_gfa_seq_fa_len_circular_325554_326378 or Rectum_out_p_ctg_gfa_seq_fa_len_circular_327623_328285 or Rectum_out_p_ctg_gfa_seq_fa_len_circular_328509_329732
   KEGG R04355; MetaNetX MNXR100912

34. Dodecanoyl-[acyl-carrier protein]: malonyl-CoA C-acyltransferase(decarboxylating, oxoacyl- and enoyl-reducing and thioester-hydrolysing), EC 2.3.1.86, 2.3.1.85
   H+ + NADPH + (2E)-Dodecenoyl-[acp] => NADP + Dodecanoyl-ACP  (cytosol)
   Genes: Rectum_out_p_ctg_gfa_seq_fa_len_circular_327623_328285 or Rectum_out_p_ctg_gfa_seq_fa_len_circular_334844_335593
   KEGG R04725; MetaNetX MNXR109081

35. acyl-[acyl-carrier-protein]:NAD+ oxidoreductase, EC 1.3.1.9
   H+ + NADH + trans-2,3-Dehydroacyl-[acyl-carrier protein] => NAD + Acyl-[acyl-carrier protein]  (cytosol)
   Genes: Rectum_out_p_ctg_gfa_seq_fa_len_circular_334841_335593
   KEGG R01403; MetaNetX MNXR106970

36. Acyl-[acyl-carrier protein]:NADP+ oxidoreductase (A-specific), EC 1.3.1.10, 1.3.1.104, 1.3.1.39
   H+ + NADPH + trans-2,3-Dehydroacyl-[acyl-carrier protein] => NADP + Acyl-[acyl-carrier protein]  (cytosol)
   Genes: Rectum_out_p_ctg_gfa_seq_fa_len_circular_334844_335593
   KEGG R01404; MetaNetX MNXR106971

37. (3R)-3-Hydroxypalmitoyl-[acyl-carrier protein] hydro-lyase, EC 4.2.1.59, 4.2.1.58, 4.2.1.60, 4.2.1.61
   R-3-hydroxypalmitoyl-acyl-carrierprotein- <=> H2O + 2-Hexadecenoyl-[acyl-carrier protein]  (cytosol)

38. rxn07579, EC 1.3.1.9
   H+ + NADH + (2E)-Octadecenoyl-[acp] => NAD + Stearoyl-[acyl-carrier protein]  (cytosol)
   Genes: Rectum_out_p_ctg_gfa_seq_fa_len_circular_334841_335593
   KEGG R07765; MetaNetX MNXR111353

39. RXN-9548, EC 3.1.2.14
   H2O + Stearoyl-[acyl-carrier protein] => H+ + ACP + ocdca  (cytosol)

40. 3-hydroxyacyl-[acyl-carrier-protein] dehydratase (n-C12:1), EC 4.2.1.59, 4.2.1.58, 4.2.1.60, 4.2.1.61
   (R)-3-hydroxy-cis-dodec-5-enoyl-[acyl-carrier protein] => H2O + trans-3-cis-5-dodecenoyl-[acyl-carrier protein]  (cytosol)

41. enoyl-[acyl-carrier-protein] reductase (NADH) (n-C12:1), EC 1.3.1.9
   H+ + NADH + trans-3-cis-5-dodecenoyl-[acyl-carrier protein] <=> NAD + cis-dodec-5-enoyl-[acyl-carrier protein]  (cytosol)
   Genes: Rectum_out_p_ctg_gfa_seq_fa_len_circular_334841_335593

42. enoyl-[acyl-carrier-protein] reductase (NADPH) (n-C12:1), EC 1.3.1.39, 1.3.1.10
   H+ + NADPH + trans-3-cis-5-dodecenoyl-[acyl-carrier protein] <=> NADP + cis-dodec-5-enoyl-[acyl-carrier protein]  (cytosol)
   Genes: Rectum_out_p_ctg_gfa_seq_fa_len_circular_334844_335593

43. 3-hydroxyacyl-[acyl-carrier-protein] dehydratase (n-C14:1), EC 4.2.1.59, 4.2.1.58, 4.2.1.60, 4.2.1.61
   (R)-3-hydroxy-cis-myristol-7-eoyl-[acyl-carrier protein] => H2O + trans-3-cis-7-myristoleoyl-[acyl-carrier protein]  (cytosol)

44. enoyl-[acyl-carrier-protein] reductase (NADH) (n-C14:1), EC 1.3.1.9
   H+ + NADH + trans-3-cis-7-myristoleoyl-[acyl-carrier protein] <=> NAD + Tetradecenoyl-ACP  (cytosol)
   Genes: Rectum_out_p_ctg_gfa_seq_fa_len_circular_334841_335593

45. enoyl-[acyl-carrier-protein] reductase (NADPH) (n-C14:1), EC 1.3.1.39, 1.3.1.10
   H+ + NADPH + trans-3-cis-7-myristoleoyl-[acyl-carrier protein] <=> NADP + Tetradecenoyl-ACP  (cytosol)
   Genes: Rectum_out_p_ctg_gfa_seq_fa_len_circular_334844_335593

46. 3-hydroxyacyl-[acyl-carrier-protein] dehydratase (n-C16:1), EC 4.2.1.59, 4.2.1.58, 4.2.1.60, 4.2.1.61
   (R)-3-hydroxy-cis-palm-9-eoyl-[acyl-carrier protein] => H2O + trans-3-cis-9-palmitoleoyl-[acyl-carrier protein]  (cytosol)

47. enoyl-[acyl-carrier-protein] reductase (NADH) (n-C16:1), EC 1.3.1.9
   H+ + NADH + trans-3-cis-9-palmitoleoyl-[acyl-carrier protein] <=> NAD + Hexadecenoyl-ACP  (cytosol)
   Genes: Rectum_out_p_ctg_gfa_seq_fa_len_circular_334841_335593

48. enoyl-[acyl-carrier-protein] reductase (NADPH) (n-C16:1), EC 1.3.1.39, 1.3.1.10
   H+ + NADPH + trans-3-cis-9-palmitoleoyl-[acyl-carrier protein] <=> NADP + Hexadecenoyl-ACP  (cytosol)
   Genes: Rectum_out_p_ctg_gfa_seq_fa_len_circular_334844_335593

49. 3-hydroxyacyl-[acyl-carrier-protein] dehydratase (n-C18:0), EC 4.2.1.59, 4.2.1.58, 4.2.1.60, 4.2.1.61
   R-3-Hydroxyoctadecanoyl-acyl-carrierprotein- => H2O + trans-octadec-2-enoyl-[acyl-carrier protein]  (cytosol)
   KEGG R07764; MetaNetX MNXR94883

50. 3-hydroxyacyl-[acyl-carrier-protein] dehydratase (n-C18:1), EC 4.2.1.59, 4.2.1.58, 4.2.1.60, 4.2.1.61
   (R)-3-hydroxy-cis-vacc-11-enoyl-[acyl-carrier protein] => H2O + trans-3-cis-11-vacceoyl-[acyl-carrier protein]  (cytosol)

51. enoyl-[acyl-carrier-protein] reductase (NADH) (n-C18:1), EC 1.3.1.9
   H+ + NADH + trans-3-cis-11-vacceoyl-[acyl-carrier protein] <=> NAD + Octadecenoyl-ACP  (cytosol)
   Genes: Rectum_out_p_ctg_gfa_seq_fa_len_circular_334841_335593

52. enoyl-[acyl-carrier-protein] reductase (NADPH) (n-C18:1), EC 1.3.1.39, 1.3.1.10
   H+ + NADPH + trans-3-cis-11-vacceoyl-[acyl-carrier protein] <=> NADP + Octadecenoyl-ACP  (cytosol)
   Genes: Rectum_out_p_ctg_gfa_seq_fa_len_circular_334844_335593

53. fatty-acyl-ACP hydrolase, EC 3.1.2.14
   H2O + Octadecanoyl-ACP => H+ + ACP + ocdca  (cytosol)

Genes: Rectum_out_p_ctg_gfa_seq_fa_len_circular_1064524_1063010, Rectum_out_p_ctg_gfa_seq_fa_len_circular_327623_328285, Rectum_out_p_ctg_gfa_seq_fa_len_circular_334841_335593, Rectum_out_p_ctg_gfa_seq_fa_len_circular_325554_326378, Rectum_out_p_ctg_gfa_seq_fa_len_circular_328509_329732, Rectum_out_p_ctg_gfa_seq_fa_len_circular_334844_335593, Rectum_out_p_ctg_gfa_seq_fa_len_circular_729033_731339